# Propanoate metabolism - Thermotoga petrophila RKU-1
KEGG pathway tpt00640
Organism: Thermotoga petrophila RKU-1 (Prokaryotes > Bacteria > Thermotogota > Thermotoga)
Derived from the reference map by orthology, which does not show that the pathway is active here.
Class: Metabolism > Carbohydrate metabolism

Reactions:
- Oxaloacetate + Propanoyl-CoA <=> 2-Methylcitrate. 2-Methylcitrate + CoA <=> Propanoyl-CoA + Oxaloacetate + H2O (R00931, EC 2.3.3.5). Catalysed by 2-methylcitrate synthase: Tpet_0622.
- Propanoyl-CoA => 2-Oxobutanoate. 2 Oxidized ferredoxin + 2-Oxobutanoate + CoA <=> 2 Reduced ferredoxin + Propanoyl-CoA + CO2 + 2 H+ (R01199, EC 1.2.7.1). Catalysed by pyruvate ferredoxin oxidoreductase alpha subunit: Tpet_0906; pyruvate ferredoxin oxidoreductase beta subunit: Tpet_0905; pyruvate ferredoxin oxidoreductase delta subunit: Tpet_0907; pyruvate ferredoxin oxidoreductase gamma subunit: Tpet_0908.
- Propanoyl phosphate <=> Propanoyl-CoA. Propanoyl-CoA + Orthophosphate <=> Propanoyl phosphate + CoA (R00921, EC 2.3.1.8). Catalysed by phosphate acetyltransferase: Tpet_1615; putative phosphotransacetylase: Tpet_0542.
- Enzyme N6-(dihydrolipoyl)lysine => Enzyme N6-(lipoyl)lysine. Enzyme N6-(dihydrolipoyl)lysine + NAD+ <=> Enzyme N6-(lipoyl)lysine + NADH + H+ (R07618, EC 1.8.1.4). Catalysed by dihydrolipoyl dehydrogenase: Tpet_0532.
- Propanoate <=> Propanoyl phosphate. ATP + Propanoate <=> ADP + Propanoyl phosphate (R01353, EC 2.7.2.1). Catalysed by acetate kinase: Tpet_0650.
- 2-Hydroxybutanoic acid <=> 2-Oxobutanoate. 2-Hydroxybutanoic acid + NAD+ <=> 2-Oxobutanoate + NADH + H+ (R01000, EC 1.1.1.27). Catalysed by L-lactate dehydrogenase: Tpet_0930.
- Glycerone phosphate => Methylglyoxal. Glycerone phosphate <=> Methylglyoxal + Orthophosphate (R01016, EC 4.2.3.3). Catalysed by methylglyoxal synthase: Tpet_1568.
- Hydroxyacetone => Propane-1,2-diol. Propane-1,2-diol + NAD+ <=> Hydroxyacetone + NADH + H+ (R10717, EC 1.1.1.6). Catalysed by glycerol dehydrogenase: Tpet_0498.
- (S)-Lactaldehyde <=> Methylglyoxal. (S)-Lactaldehyde + NAD+ <=> Methylglyoxal + NADH + H+ (R10715, EC 1.1.1.6). Catalysed by glycerol dehydrogenase: Tpet_0498.
